Cardiolipin Biosynthesis CL(i-12:0/14:0/14:0/i-21:0) (SMP0230913)

Organism: Homo sapiens
Category: Metabolite Pathway / Metabolic

Description
Cardiolipin (CL) is an important component of the inner mitochondrial membrane where it constitutes about 20% of the total lipid composition. It is essential for the optimal function of numerous enzymes that are involved in mitochondrial energy metabolism (Wikipedia). Cardiolipin biosynthesis occurs mainly in the mitochondria, but there also exists an alternative synthesis route for CDP-diacylglycerol that takes place in the endoplasmic reticulum. This second route may supplement this pathway. All membrane-localized enzymes are coloured dark green in the image. First, dihydroxyacetone phosphate (or glycerone phosphate) from glycolysis is used by the cytosolic enzyme glycerol-3-phosphate dehydrogenase [NAD(+)] to synthesize sn-glycerol 3-phosphate. Second, the mitochondrial outer membrane enzyme glycerol-3-phosphate acyltransferase esterifies an acyl-group to the sn-1 position of sn-glycerol 3-phosphate to form 1-acyl-sn-glycerol 3-phosphate (lysophosphatidic acid or LPA). Third, the enzyme 1-acyl-sn-glycerol-3-phosphate acyltransferase converts LPA into phosphatidic acid (PA or 1,2-diacyl-sn-glycerol 3-phosphate) by esterifying an acyl-group to the sn-2 position of the glycerol backbone. PA is then transferred to the inner mitochondrial membrane to continue cardiolipin synthesis. Fourth, magnesium-dependent phosphatidate cytidylyltransferase catalyzes the conversion of PA into CDP-diacylglycerol. Fifth, CDP-diacylglycerol--glycerol-3-phosphate 3-phosphatidyltransferase synthesizes phosphatidylglycerophosphate (PGP). Sixth, phosphatidylglycerophosphatase and protein-tyrosine phosphatase dephosphorylates PGP to form phosphatidylglycerol (PG). Last, cardiolipin synthase catalyzes the synthesis of cardiolipin by transferring a phosphatidyl group from a second CDP-diacylglycerol to PG. It requires a divalent metal cation cofactor.

Reactions among these elements
1. Dihydroxyacetone phosphate + NADH => Glycerol 3-phosphate + NAD; catalyst: Glycerol-3-phosphate dehydrogenase [NAD(+)], cytoplasmic (GPD1)
2. Isododecanoyl-CoA + Glycerol 3-phosphate => Coenzyme A + LysoPA(i-12:0/0:0); catalyst: Glycerol-3-phosphate acyltransferase (GPAM)

Proteins
Glycerol-3-phosphate dehydrogenase [NAD(+)], cytoplasmic (GPD1, P21695); 1-Acyl-sn-glycerol-3-phosphate acyltransferase epsilon (AGPAT5, Q9NUQ2); Phosphatidate cytidylyltransferase 2 (CDS2, O95674); CDP-diacylglycerol--glycerol-3-phosphate 3-phosphatidyltransferase, mitochondrial (PGS1, Q32NB8); Phosphatidylglycerophosphatase and protein-tyrosine phosphatase 1 (PTPMT1, Q8WUK0); Cardiolipin synthase (CRLS1, Q9UJA2); Glycerol-3-phosphate acyltransferase

Genes in the diagram
GPAM

Metabolites
Coenzyme A; Cytidine monophosphate; Cytidine triphosphate; Dihydroxyacetone phosphate; Glycerol 3-phosphate; Hydrogen Ion; Isododecanoyl-CoA; LysoPA(i-12:0/0:0); NAD; NADH; PG(16:0/16:0); Phosphate; Pyrophosphate; Tetradecanoyl-CoA ; Water

References
PMID 16678169, PMID 21173190, PMID 22409430, PMID 18238778, PMID 24549054, PMID 7772607, PMID 14702039, PMID 17974005